# Biosynthesis of secondary metabolites - Pseudomonas hamedanensis (part 1 of 3)
KEGG pathway phv01110
Organism: Pseudomonas hamedanensis (Prokaryotes > Bacteria > other Gammaproteobacteria > Pseudomonas)
Projected from a reference pathway through KEGG orthologs, so not all of it need apply to this organism.
Only part of this genome's gene assignments is listed here.
Class: Pathway map

[Valine/isoleucine biosynthesis, pyruvate => valine / 2-oxobutanoate => isoleucine (module M00019, complete in this genome)]
Step 1: Pyruvate <=> (S)-2-Acetolactate. (S)-2-Acetolactate + CO2 <=> 2 Pyruvate (R00226, EC 2.2.1.6). Catalysed by acetolactate synthase I/II/III large subunit: HU739_023020, HU739_024645; acetolactate synthase I/III small subunit: ilvN (HU739_024640).
Step 2: (S)-2-Acetolactate <=> 3-Hydroxy-3-methyl-2-oxobutanoic acid (R05071, EC 1.1.1.86). Catalysed by ketol-acid reductoisomerase: ilvC (HU739_024635).
Step 3: 3-Hydroxy-3-methyl-2-oxobutanoic acid <=> (R)-2,3-Dihydroxy-3-methylbutanoate. (R)-2,3-Dihydroxy-3-methylbutanoate + NADP+ <=> 3-Hydroxy-3-methyl-2-oxobutanoic acid + NADPH + H+ (R04440, EC 1.1.1.86). Catalysed by ketol-acid reductoisomerase: ilvC.
  Alternative to steps 2-3: (S)-2-Acetolactate => (R)-2,3-Dihydroxy-3-methylbutanoate. (R)-2,3-Dihydroxy-3-methylbutanoate + NADP+ <=> (S)-2-Acetolactate + NADPH + H+ (R04439, EC 1.1.1.86). Catalysed by ketol-acid reductoisomerase: ilvC.
Step 4: (R)-2,3-Dihydroxy-3-methylbutanoate <=> 3-Methyl-2-oxobutanoic acid. (R)-2,3-Dihydroxy-3-methylbutanoate <=> 3-Methyl-2-oxobutanoic acid + H2O (R04441, EC 4.2.1.9). Catalysed by dihydroxy-acid dehydratase: ilvD (HU739_019440).
Step 5: 3-Methyl-2-oxobutanoic acid <=> L-Valine. L-Valine + 2-Oxoglutarate <=> 3-Methyl-2-oxobutanoic acid + L-Glutamate (R01214, EC 2.6.1.42). Catalysed by branched-chain amino acid aminotransferase: HU739_001965.
Step 6: New starting compound: 2-Oxobutanoate <=> (S)-2-Aceto-2-hydroxybutanoate. Pyruvate + 2-Oxobutanoate <=> (S)-2-Aceto-2-hydroxybutanoate + CO2 (R08648, EC 2.2.1.6). Catalysed by acetolactate synthase I/II/III large subunit: HU739_023020, HU739_024645; acetolactate synthase I/III small subunit: ilvN.
Step 7: (S)-2-Aceto-2-hydroxybutanoate <=> (R)-3-Hydroxy-3-methyl-2-oxopentanoate (R05069, EC 1.1.1.86). Catalysed by ketol-acid reductoisomerase: ilvC.
Step 8: (R)-3-Hydroxy-3-methyl-2-oxopentanoate <=> (R)-2,3-Dihydroxy-3-methylpentanoate. (R)-2,3-Dihydroxy-3-methylpentanoate + NADP+ <=> (R)-3-Hydroxy-3-methyl-2-oxopentanoate + NADPH + H+ (R05068, EC 1.1.1.86). Catalysed by ketol-acid reductoisomerase: ilvC.
Step 9: (R)-2,3-Dihydroxy-3-methylpentanoate <=> (S)-3-Methyl-2-oxopentanoic acid. (R)-2,3-Dihydroxy-3-methylpentanoate <=> (S)-3-Methyl-2-oxopentanoic acid + H2O (R05070, EC 4.2.1.9). Catalysed by dihydroxy-acid dehydratase: ilvD.
Step 10: (S)-3-Methyl-2-oxopentanoic acid <=> L-Isoleucine. L-Isoleucine + 2-Oxoglutarate <=> (S)-3-Methyl-2-oxopentanoic acid + L-Glutamate (R02199, EC 2.6.1.42). Catalysed by branched-chain amino acid aminotransferase: HU739_001965.

[Histidine biosynthesis, PRPP => histidine (module M00026, complete in this genome)]
Step 1: 5-Phospho-alpha-D-ribose 1-diphosphate <=> 1-(5-Phospho-D-ribosyl)-ATP. 1-(5-Phospho-D-ribosyl)-ATP + Diphosphate <=> ATP + 5-Phospho-alpha-D-ribose 1-diphosphate (R01071, EC 2.4.2.17). Catalysed by ATP phosphoribosyltransferase: HU739_013140.
Step 2: 1-(5-Phospho-D-ribosyl)-ATP <=> Phosphoribosyl-AMP. 1-(5-Phospho-D-ribosyl)-ATP + H2O <=> Phosphoribosyl-AMP + Diphosphate (R04035, EC 3.6.1.31). Catalysed by phosphoribosyl-ATP pyrophosphohydrolase: HU739_015665.
Step 3: Phosphoribosyl-AMP <=> 5-(5-Phospho-D-ribosylaminoformimino)-1-(5-phosphoribosyl)-imidazole-4-carboxamide. Phosphoribosyl-AMP + H2O <=> 5-(5-Phospho-D-ribosylaminoformimino)-1-(5-phosphoribosyl)-imidazole-4-carboxamide (R04037, EC 3.5.4.19). Catalysed by phosphoribosyl-AMP cyclohydrolase: hisI (HU739_015660).
Step 4: 5-(5-Phospho-D-ribosylaminoformimino)-1-(5-phosphoribosyl)-imidazole-4-carboxamide <=> N-(5'-Phospho-D-1'-ribulosylformimino)-5-amino-1-(5''-phospho-D-ribosyl)-4-imidazolecarboxamide (R04640, EC 5.3.1.16). Catalysed by phosphoribosylformimino-5-aminoimidazole carboxamide ribotide isomerase: hisA (HU739_015960).
Step 5: N-(5'-Phospho-D-1'-ribulosylformimino)-5-amino-1-(5''-phospho-D-ribosyl)-4-imidazolecarboxamide <=> D-erythro-1-(Imidazol-4-yl)glycerol 3-phosphate. N-(5'-Phospho-D-1'-ribulosylformimino)-5-amino-1-(5''-phospho-D-ribosyl)-4-imidazolecarboxamide + L-Glutamine <=> D-erythro-1-(Imidazol-4-yl)glycerol 3-phosphate + 1-(5'-Phosphoribosyl)-5-amino-4-imidazolecarboxamide + L-Glutamate (R04558, EC 4.3.2.10). Catalysed by imidazole glycerol-phosphate synthase subunit HisF: hisF (HU739_015955); imidazole glycerol-phosphate synthase subunit HisH: hisH (HU739_015970).
Step 6: D-erythro-1-(Imidazol-4-yl)glycerol 3-phosphate <=> 3-(Imidazol-4-yl)-2-oxopropyl phosphate. D-erythro-1-(Imidazol-4-yl)glycerol 3-phosphate <=> 3-(Imidazol-4-yl)-2-oxopropyl phosphate + H2O (R03457, EC 4.2.1.19). Catalysed by imidazoleglycerol-phosphate dehydratase: hisB (HU739_015975).
Step 7: 3-(Imidazol-4-yl)-2-oxopropyl phosphate <=> L-Histidinol phosphate. L-Histidinol phosphate + 2-Oxoglutarate <=> 3-(Imidazol-4-yl)-2-oxopropyl phosphate + L-Glutamate (R03243, EC 2.6.1.9). Catalysed by histidinol-phosphate aminotransferase: hisC (HU739_013130), hisC (HU739_020980).
Step 8: L-Histidinol phosphate <=> L-Histidinol. L-Histidinol phosphate + H2O <=> L-Histidinol + Orthophosphate (R03013, EC 3.1.3.15). Catalysed by histidinol-phosphatase: HU739_009185, HU739_019345.
Step 9: L-Histidinol <=> L-Histidinal. L-Histidinol + NAD+ <=> L-Histidinal + NADH + H+ (R03012, EC 1.1.1.23). Catalysed by histidinol dehydrogenase: hisD (HU739_013135).
Step 10: L-Histidinal <=> L-Histidine. L-Histidinal + H2O + NAD+ <=> L-Histidine + NADH + H+ (R01163, EC 1.1.1.23). Catalysed by histidinol dehydrogenase: hisD.

[Heme biosynthesis, plants and bacteria, glutamate => heme (module M00121, complete in this genome)]
Step 1: L-Glutamate <=> L-Glutamyl-tRNA(Glu). tRNA(Glu) + L-Glutamate + ATP <=> L-Glutamyl-tRNA(Glu) + Diphosphate + AMP (R05578, EC 6.1.1.17). Catalysed by glutamyl-tRNA synthetase: gltX (HU739_008195).
Step 2: L-Glutamyl-tRNA(Glu) <=> (S)-4-Amino-5-oxopentanoate. L-Glutamyl-tRNA(Glu) + NADPH + H+ <=> (S)-4-Amino-5-oxopentanoate + tRNA(Glu) + NADP+ (R04109, EC 1.2.1.70). Catalysed by glutamyl-tRNA reductase: hemA (HU739_024410).
Step 3: (S)-4-Amino-5-oxopentanoate <=> 5-Aminolevulinate. 5-Aminolevulinate <=> (S)-4-Amino-5-oxopentanoate (R02272, EC 5.4.3.8). Catalysed by glutamate-1-semialdehyde 2,1-aminomutase: hemL (HU739_025400).
Step 4: 5-Aminolevulinate <=> Porphobilinogen. 2 5-Aminolevulinate <=> Porphobilinogen + 2 H2O (R00036, EC 4.2.1.24). Catalysed by porphobilinogen synthase: hemB (HU739_000760), hemB (HU739_018970).
Step 5: Porphobilinogen <=> Hydroxymethylbilane. 4 Porphobilinogen + H2O <=> Hydroxymethylbilane + 4 Ammonia (R00084, EC 2.5.1.61). Catalysed by hydroxymethylbilane synthase: hemC (HU739_018865).
Step 6: Hydroxymethylbilane <=> Uroporphyrinogen III. Hydroxymethylbilane <=> Uroporphyrinogen III + H2O (R03165, EC 4.2.1.75). Catalysed by uroporphyrinogen-III synthase: HU739_018870.
Step 7: Uroporphyrinogen III <=> Coproporphyrinogen III. Uroporphyrinogen III <=> Coproporphyrinogen III + 4 CO2 (R03197, EC 4.1.1.37). Catalysed by uroporphyrinogen decarboxylase: hemE (HU739_015500).
Step 8: Coproporphyrinogen III <=> Protoporphyrinogen IX. Coproporphyrinogen III + Oxygen <=> Protoporphyrinogen IX + 2 CO2 + 2 H2O (R03220, EC 1.3.3.3). Catalysed by coproporphyrinogen III oxidase: hemF (HU739_017485). Alternatively: Coproporphyrinogen III + 2 S-Adenosyl-L-methionine <=> Protoporphyrinogen IX + 2 CO2 + 2 L-Methionine + 2 5'-Deoxyadenosine (R06895, EC 1.3.98.3). Catalysed by oxygen-independent coproporphyrinogen III oxidase: hemN (HU739_008500).
Step 9: Protoporphyrinogen IX => Protoporphyrin. Protoporphyrinogen IX + 3 Acceptor <=> Protoporphyrin + 3 Reduced acceptor (R12605, EC 1.3.99.-). Catalysed by protoporphyrinogen IX oxidase: hemJ (HU739_026260).
Step 10: Protoporphyrin <=> Heme. Protoporphyrin + Fe2+ <=> Heme + 2 H+ (R00310, EC 4.98.1.1). Catalysed by protoporphyrin/coproporphyrin ferrochelatase: hemH (HU739_024315).

[Riboflavin biosynthesis, plants and bacteria, GTP => riboflavin/FMN/FAD (module M00125, complete in this genome)]
Step 1: GTP <=> 2,5-Diamino-6-(5-phospho-D-ribosylamino)pyrimidin-4(3H)-one. GTP + 4 H2O <=> Formate + 2,5-Diamino-6-(5-phospho-D-ribosylamino)pyrimidin-4(3H)-one + 2 Orthophosphate (R00425, EC 3.5.4.25). Catalysed by GTP cyclohydrolase II: ribA (HU739_025745); 3,4-dihydroxy 2-butanone 4-phosphate synthase / GTP cyclohydrolase II: HU739_005750, ribB (HU739_025775).
Step 2: 2,5-Diamino-6-(5-phospho-D-ribosylamino)pyrimidin-4(3H)-one <=> 5-Amino-6-(5'-phosphoribosylamino)uracil. 2,5-Diamino-6-(5-phospho-D-ribosylamino)pyrimidin-4(3H)-one + H2O <=> 5-Amino-6-(5'-phosphoribosylamino)uracil + Ammonia (R03459, EC 3.5.4.26). Catalysed by diaminohydroxyphosphoribosylaminopyrimidine deaminase / 5-amino-6-(5-phosphoribosylamino)uracil reductase: ribD (HU739_025785).
Step 3: 5-Amino-6-(5'-phosphoribosylamino)uracil <=> 5-Amino-6-(5'-phospho-D-ribitylamino)uracil. 5-Amino-6-(5'-phospho-D-ribitylamino)uracil + NADP+ <=> 5-Amino-6-(5'-phosphoribosylamino)uracil + NADPH + H+ (R03458, EC 1.1.1.193). Catalysed by diaminohydroxyphosphoribosylaminopyrimidine deaminase / 5-amino-6-(5-phosphoribosylamino)uracil reductase: ribD.
Step 4: 5-Amino-6-(5'-phospho-D-ribitylamino)uracil <=> 5-Amino-6-(1-D-ribitylamino)uracil. 5-Amino-6-(5'-phospho-D-ribitylamino)uracil + H2O <=> 5-Amino-6-(1-D-ribitylamino)uracil + Orthophosphate (R07280, EC 3.1.3.104). Catalysed by FMN hydrolase / 5-amino-6-(5-phospho-D-ribitylamino)uracil phosphatase: HU739_018790.
Step 5: New starting compound: D-Ribulose 5-phosphate <=> L-3,4-Dihydroxybutan-2-one 4-phosphate. D-Ribulose 5-phosphate <=> L-3,4-Dihydroxybutan-2-one 4-phosphate + Formate (R07281, EC 4.1.99.12). Catalysed by 3,4-dihydroxy 2-butanone 4-phosphate synthase / GTP cyclohydrolase II: HU739_005750, ribB.
Step 6: 5-Amino-6-(1-D-ribitylamino)uracil + L-3,4-Dihydroxybutan-2-one 4-phosphate <=> 6,7-Dimethyl-8-(D-ribityl)lumazine. 5-Amino-6-(1-D-ribitylamino)uracil + L-3,4-Dihydroxybutan-2-one 4-phosphate <=> 6,7-Dimethyl-8-(D-ribityl)lumazine + 2 H2O + Orthophosphate (R04457, EC 2.5.1.78). Catalysed by 6,7-dimethyl-8-ribityllumazine synthase: HU739_022045, ribE (HU739_025770).
Step 7: 6,7-Dimethyl-8-(D-ribityl)lumazine <=> Riboflavin. 2 6,7-Dimethyl-8-(D-ribityl)lumazine <=> Riboflavin + 5-Amino-6-(1-D-ribitylamino)uracil (R00066, EC 2.5.1.9). Catalysed by riboflavin synthase: HU739_025780.
Step 8: Riboflavin <=> FMN. ATP + Riboflavin <=> ADP + FMN (R00549, EC 2.7.1.26). Catalysed by riboflavin kinase / FMN adenylyltransferase: ribF (HU739_024985).
Step 9: FMN <=> FAD. ATP + FMN <=> Diphosphate + FAD (R00161, EC 2.7.7.2). Catalysed by riboflavin kinase / FMN adenylyltransferase: ribF.

[Ubiquinone biosynthesis, prokaryotes, chorismate (+ polyprenyl-PP) => ubiquinol (module M00117, complete in this genome)]
Step 1: Chorismate <=> 4-Hydroxybenzoate. 4-Hydroxybenzoate + Pyruvate <=> Chorismate (R01302, EC 4.1.3.40). Catalysed by chorismate lyase: HU739_018240.
Step 2: 4-Hydroxybenzoate + all-trans-Polyprenyl diphosphate <=> 4-Hydroxy-3-polyprenylbenzoate. all-trans-Polyprenyl diphosphate + 4-Hydroxybenzoate <=> 4-Hydroxy-3-polyprenylbenzoate + Diphosphate (R05000, EC 2.5.1.39). Catalysed by 4-hydroxybenzoate polyprenyltransferase: ubiA (HU739_018235).
Step 3: 4-Hydroxy-3-polyprenylbenzoate <=> 2-Polyprenylphenol. 2-Polyprenylphenol + CO2 <=> 4-Hydroxy-3-polyprenylbenzoate (R04985, EC 4.1.1.98). Catalysed by 4-hydroxy-3-polyprenylbenzoate decarboxylase: ubiD (HU739_019025); flavin prenyltransferase: ubiX (HU739_025600).
Step 4: 2-Polyprenylphenol <=> 2-Polyprenyl-6-hydroxyphenol. 2-Polyprenylphenol + NADPH + H+ + Oxygen <=> 2-Polyprenyl-6-hydroxyphenol + NADP+ + H2O (R08768, EC 1.14.13.240). Catalysed by 2-polyprenylphenol 6-hydroxylase: HU739_019100.
Step 5: 2-Polyprenyl-6-hydroxyphenol <=> 2-Polyprenyl-6-methoxyphenol. 2-Polyprenyl-6-hydroxyphenol + S-Adenosyl-L-methionine <=> 2-Polyprenyl-6-methoxyphenol + S-Adenosyl-L-homocysteine (R08769, EC 2.1.1.222). Catalysed by 2-polyprenyl-6-hydroxyphenyl methylase / 3-demethylubiquinone-9 3-methyltransferase: ubiG (HU739_021010).
Step 6: 2-Polyprenyl-6-methoxyphenol <=> 2-Methoxy-6-all-trans-polyprenyl-1,4-benzoquinol. 2-Polyprenyl-6-methoxyphenol + Oxygen <=> 2-Methoxy-6-all-trans-polyprenyl-1,4-benzoquinol + H2O (R12658, EC 1.14.13.-). Catalysed by 2-octaprenyl-6-methoxyphenol hydroxylase: ubiH (HU739_019095).
Step 7: 2-Methoxy-6-all-trans-polyprenyl-1,4-benzoquinol <=> 5-Methoxy-2-methyl-3-(all-trans-polyprenyl)benzene-1,4-diol. S-Adenosyl-L-methionine + 2-Methoxy-6-all-trans-polyprenyl-1,4-benzoquinol <=> S-Adenosyl-L-homocysteine + 5-Methoxy-2-methyl-3-(all-trans-polyprenyl)benzene-1,4-diol (R09737, EC 2.1.1.201). Catalysed by demethylmenaquinone methyltransferase / 2-methoxy-6-polyprenyl-1,4-benzoquinol methylase: ubiE (HU739_015645).
Step 8: 5-Methoxy-2-methyl-3-(all-trans-polyprenyl)benzene-1,4-diol <=> 3-Demethylubiquinol. 5-Methoxy-2-methyl-3-(all-trans-polyprenyl)benzene-1,4-diol + Reduced acceptor + Oxygen <=> 3-Demethylubiquinol + Acceptor + H2O (R12067, EC 1.14.99.60). Catalysed by 3-demethoxyubiquinol 3-hydroxylase: coq7 (HU739_026285).
Step 9: 3-Demethylubiquinol <=> Ubiquinol. S-Adenosyl-L-methionine + 3-Demethylubiquinol <=> S-Adenosyl-L-homocysteine + Ubiquinol (R12657, EC 2.1.1.64). Catalysed by 2-polyprenyl-6-hydroxyphenyl methylase / 3-demethylubiquinone-9 3-methyltransferase: ubiG.

[Siroheme biosynthesis, glutamyl-tRNA => siroheme (module M00846, complete in this genome)]
Step 1: L-Glutamyl-tRNA(Glu) <=> (S)-4-Amino-5-oxopentanoate. Reaction R04109 (hemA), as in step 2 of module M00121.
Step 2: (S)-4-Amino-5-oxopentanoate <=> 5-Aminolevulinate. Reaction R02272 (hemL), as in step 3 of module M00121.
Step 3: 5-Aminolevulinate <=> Porphobilinogen. Reaction R00036 (hemB), as in step 4 of module M00121.
Step 4: Porphobilinogen <=> Hydroxymethylbilane. Reaction R00084 (hemC), as in step 5 of module M00121.
Step 5: Hydroxymethylbilane <=> Uroporphyrinogen III. Reaction R03165 (HU739_018870), as in step 6 of module M00121.
Step 6: Uroporphyrinogen III <=> Precorrin 2. 2 S-Adenosyl-L-methionine + Uroporphyrinogen III <=> 2 S-Adenosyl-L-homocysteine + Precorrin 2 (R03194, EC 2.1.1.107). Catalysed by uroporphyrin-III C-methyltransferase / precorrin-2 dehydrogenase / sirohydrochlorin ferrochelatase: cysG (HU739_001560); uroporphyrin-III C-methyltransferase: cobA (HU739_008685); uroporphyrin-III C-methyltransferase: HU739_018875.
Step 7: Precorrin 2 <=> Sirohydrochlorin. Precorrin 2 + NAD+ <=> Sirohydrochlorin + NADH + H+ (R03947, EC 1.3.1.76). Catalysed by uroporphyrin-III C-methyltransferase / precorrin-2 dehydrogenase / sirohydrochlorin ferrochelatase: cysG.
Step 8: Sirohydrochlorin <=> Siroheme. Siroheme + 2 H+ <=> Fe2+ + Sirohydrochlorin (R02864, EC 4.99.1.4). Catalysed by uroporphyrin-III C-methyltransferase / precorrin-2 dehydrogenase / sirohydrochlorin ferrochelatase: cysG.

[Shikimate pathway, phosphoenolpyruvate + erythrose-4P => chorismate (module M00022, complete in this genome)]
Step 1: Phosphoenolpyruvate + D-Erythrose 4-phosphate <=> 2-Dehydro-3-deoxy-D-arabino-heptonate 7-phosphate. Phosphoenolpyruvate + D-Erythrose 4-phosphate + H2O <=> 2-Dehydro-3-deoxy-D-arabino-heptonate 7-phosphate + Orthophosphate (R01826, EC 2.5.1.54). Catalysed by 3-deoxy-7-phosphoheptulonate synthase: HU739_003240, HU739_020600, HU739_020695.
Step 2: 2-Dehydro-3-deoxy-D-arabino-heptonate 7-phosphate <=> 3-Dehydroquinate. 2-Dehydro-3-deoxy-D-arabino-heptonate 7-phosphate <=> 3-Dehydroquinate + Orthophosphate (R03083, EC 4.2.3.4). Catalysed by 3-dehydroquinate synthase: aroB (HU739_015520).
Step 3: 3-Dehydroquinate <=> 3-Dehydroshikimate. 3-Dehydroquinate <=> 3-Dehydroshikimate + H2O (R03084, EC 4.2.1.10). Catalysed by 3-dehydroquinate dehydratase II: aroQ (HU739_014430), aroQ (HU739_025220).
Step 4: 3-Dehydroshikimate <=> Shikimate. Shikimate + NADP+ <=> 3-Dehydroshikimate + NADPH + H+ (R02413, EC 1.1.1.25). Catalysed by shikimate dehydrogenase: HU739_000950, aroE (HU739_017480).
Step 5: Shikimate <=> Shikimate 3-phosphate. ATP + Shikimate <=> ADP + Shikimate 3-phosphate (R02412, EC 2.7.1.71). Catalysed by shikimate kinase: aroK (HU739_015525).
Step 6: Shikimate 3-phosphate <=> 5-O-(1-Carboxyvinyl)-3-phosphoshikimate. Phosphoenolpyruvate + Shikimate 3-phosphate <=> Orthophosphate + 5-O-(1-Carboxyvinyl)-3-phosphoshikimate (R03460, EC 2.5.1.19). Catalysed by cyclohexadieny/prephenate dehydrogenase / 3-phosphoshikimate 1-carboxyvinyltransferase: HU739_020975.
Step 7: 5-O-(1-Carboxyvinyl)-3-phosphoshikimate <=> Chorismate. 5-O-(1-Carboxyvinyl)-3-phosphoshikimate <=> Chorismate + Orthophosphate (R01714, EC 4.2.3.5). Catalysed by chorismate synthase: aroC (HU739_008985).

[Tryptophan biosynthesis, chorismate => tryptophan (module M00023, complete in this genome)]
Step 1: Chorismate <=> Anthranilate. Chorismate + Ammonia <=> Anthranilate + Pyruvate + H2O (R00985, EC 4.1.3.27). Catalysed by anthranilate synthase component I: trpE (HU739_026330); anthranilate synthase component II: HU739_026320. Alternatively: Chorismate + L-Glutamine <=> Anthranilate + Pyruvate + L-Glutamate (R00986, EC 4.1.3.27). Catalysed by anthranilate synthase component I: trpE; anthranilate synthase component II: HU739_026320.
Step 2: Anthranilate <=> N-(5-Phospho-D-ribosyl)anthranilate. N-(5-Phospho-D-ribosyl)anthranilate + Diphosphate <=> Anthranilate + 5-Phospho-alpha-D-ribose 1-diphosphate (R01073, EC 2.4.2.18). Catalysed by anthranilate phosphoribosyltransferase: trpD (HU739_026315).
Step 3: N-(5-Phospho-D-ribosyl)anthranilate <=> 1-(2-Carboxyphenylamino)-1-deoxy-D-ribulose 5-phosphate (R03509, EC 5.3.1.24). Catalysed by phosphoribosylanthranilate isomerase: HU739_008095.
Step 4: 1-(2-Carboxyphenylamino)-1-deoxy-D-ribulose 5-phosphate <=> Indoleglycerol phosphate. 1-(2-Carboxyphenylamino)-1-deoxy-D-ribulose 5-phosphate <=> Indoleglycerol phosphate + CO2 + H2O (R03508, EC 4.1.1.48). Catalysed by indole-3-glycerol phosphate synthase: trpC (HU739_026310).
Step 5: Indoleglycerol phosphate <=> L-Tryptophan. L-Serine + Indoleglycerol phosphate <=> L-Tryptophan + D-Glyceraldehyde 3-phosphate + H2O (R02722, EC 4.2.1.20). Catalysed by tryptophan synthase alpha chain: trpA (HU739_017065); tryptophan synthase beta chain: trpB (HU739_017070).

[Threonine biosynthesis, aspartate => homoserine => threonine (module M00018, complete in this genome)]
Step 1: L-Aspartate <=> 4-Phospho-L-aspartate. ATP + L-Aspartate <=> ADP + 4-Phospho-L-aspartate (R00480, EC 2.7.2.4). Catalysed by aspartate kinase: HU739_022030.
Step 2: 4-Phospho-L-aspartate <=> L-Aspartate 4-semialdehyde. L-Aspartate 4-semialdehyde + Orthophosphate + NADP+ <=> 4-Phospho-L-aspartate + NADPH + H+ (R02291, EC 1.2.1.11). Catalysed by aspartate-semialdehyde dehydrogenase: asd (HU739_008115).
Step 3: L-Aspartate 4-semialdehyde <=> L-Homoserine. L-Homoserine + NAD+ <=> L-Aspartate 4-semialdehyde + NADH + H+ (R01773, EC 1.1.1.3). Catalysed by homoserine dehydrogenase: HU739_012370. Alternatively: L-Homoserine + NADP+ <=> L-Aspartate 4-semialdehyde + NADPH + H+ (R01775, EC 1.1.1.3). Catalysed by homoserine dehydrogenase: HU739_012370.
Step 4: L-Homoserine <=> O-Phospho-L-homoserine. ATP + L-Homoserine <=> ADP + O-Phospho-L-homoserine (R01771, EC 2.7.1.39). Catalysed by phosphoserine / homoserine phosphotransferase: thrH (HU739_008795); homoserine kinase type II: HU739_017295.
Step 5: O-Phospho-L-homoserine <=> L-Threonine. O-Phospho-L-homoserine + H2O <=> L-Threonine + Orthophosphate (R01466, EC 4.2.3.1). Catalysed by threonine synthase: thrC (HU739_012365).

[Pantothenate biosynthesis, valine/L-aspartate => pantothenate (module M00119, complete in this genome)]
Step 1: L-Valine <=> 3-Methyl-2-oxobutanoic acid. Reaction R01214 (HU739_001965), as in step 5 of module M00019.
Step 2: 3-Methyl-2-oxobutanoic acid <=> 2-Dehydropantoate. 5,10-Methylenetetrahydrofolate + 3-Methyl-2-oxobutanoic acid + H2O <=> Tetrahydrofolate + 2-Dehydropantoate (R01226, EC 2.1.2.11). Catalysed by 3-methyl-2-oxobutanoate hydroxymethyltransferase: panB (HU739_016565), panB (HU739_024760).
Step 3: 2-Dehydropantoate <=> (R)-Pantoate. (R)-Pantoate + NADP+ <=> 2-Dehydropantoate + NADPH + H+ (R02472, EC 1.1.1.169). Catalysed by 2-dehydropantoate 2-reductase: HU739_020680, HU739_022780.
Step 4: New starting compound: L-Aspartate <=> beta-Alanine. L-Aspartate <=> beta-Alanine + CO2 (R00489, EC 4.1.1.11). Catalysed by aspartate 1-decarboxylase: HU739_024770.
Step 5: (R)-Pantoate + beta-Alanine <=> Pantothenate. ATP + (R)-Pantoate + beta-Alanine <=> AMP + Diphosphate + Pantothenate (R02473, EC 6.3.2.1). Catalysed by pantoate--beta-alanine ligase: panC (HU739_024765).

[Leucine biosynthesis, 2-oxoisovalerate => 2-oxoisocaproate (module M00432, complete in this genome)]
Step 1: 3-Methyl-2-oxobutanoic acid + Acetyl-CoA <=> alpha-Isopropylmalate. alpha-Isopropylmalate + CoA <=> Acetyl-CoA + 3-Methyl-2-oxobutanoic acid + H2O (R01213, EC 2.3.3.13). Catalysed by 2-isopropylmalate synthase: leuA (HU739_023645).
Step 2: alpha-Isopropylmalate <=> (2R,3S)-3-Isopropylmalate. alpha-Isopropylmalate <=> 2-Isopropylmaleate + H2O (R03968, EC 4.2.1.33). Catalysed by 3-isopropylmalate/(R)-2-methylmalate dehydratase large subunit: leuC (HU739_008135); 3-isopropylmalate/(R)-2-methylmalate dehydratase small subunit: leuD (HU739_008130). Then: (2R,3S)-3-Isopropylmalate <=> 2-Isopropylmaleate + H2O (R04001, EC 4.2.1.33). Catalysed by 3-isopropylmalate/(R)-2-methylmalate dehydratase large subunit: leuC; 3-isopropylmalate/(R)-2-methylmalate dehydratase small subunit: leuD.
Step 3: (2R,3S)-3-Isopropylmalate => 4-Methyl-2-oxopentanoate. (2R,3S)-3-Isopropylmalate + NAD+ <=> (2S)-2-Isopropyl-3-oxosuccinate + NADH + H+ (R04426, EC 1.1.1.85). Catalysed by 3-isopropylmalate dehydrogenase: leuB (HU739_008120). Then: 4-Methyl-2-oxopentanoate + CO2 <=> (2S)-2-Isopropyl-3-oxosuccinate (R01652). Non-enzymatic.

[dTDP-L-Rha biosynthesis, Glc-1P => dTDP-L-Rha (module M00793, complete in this genome)]
Step 1: D-Glucose 1-phosphate <=> dTDP-glucose. dTTP + D-Glucose 1-phosphate <=> Diphosphate + dTDP-glucose (R02328, EC 2.7.7.24). Catalysed by glucose-1-phosphate thymidylyltransferase: rfbA (HU739_020935).
Step 2: dTDP-glucose <=> dTDP-4-oxo-6-deoxy-D-glucose. dTDP-glucose <=> dTDP-4-oxo-6-deoxy-D-glucose + H2O (R06513, EC 4.2.1.46). Catalysed by dTDP-glucose 4,6-dehydratase: rfbB (HU739_020945).
Step 3: dTDP-4-oxo-6-deoxy-D-glucose <=> dTDP-4-dehydro-beta-L-rhamnose (R06514, EC 5.1.3.13). Catalysed by dTDP-4-dehydrorhamnose 3,5-epimerase: rfbC (HU739_010040), rfbC (HU739_016215).
Step 4: dTDP-4-dehydro-beta-L-rhamnose <=> dTDP-L-rhamnose. dTDP-L-rhamnose + NADP+ <=> dTDP-4-dehydro-beta-L-rhamnose + NADPH + H+ (R02777, EC 1.1.1.133). Catalysed by dTDP-4-dehydrorhamnose reductase: rfbD (HU739_020940), HU739_025845.

[Phenylalanine biosynthesis, chorismate => phenylpyruvate => phenylalanine (module M00024, complete in this genome)]
Step 1: Chorismate <=> Prephenate (R01715, EC 5.4.99.5). Catalysed by chorismate mutase: HU739_001715; chorismate mutase / prephenate dehydratase: pheA (HU739_020985).
Step 2: Prephenate <=> Phenylpyruvate. Prephenate <=> Phenylpyruvate + H2O + CO2 (R01373, EC 4.2.1.51, 4.2.1.91). Catalysed by cyclohexadienyl dehydratase: HU739_000505; chorismate mutase / prephenate dehydratase: pheA.
Step 3: Phenylpyruvate <=> L-Phenylalanine. L-Phenylalanine + 2-Oxoglutarate <=> Phenylpyruvate + L-Glutamate (R00694, EC 2.6.1.1, 2.6.1.57, 2.6.1.9). Catalysed by aspartate aminotransferase: HU739_010115; histidinol-phosphate aminotransferase: hisC; aromatic-amino-acid transaminase: HU739_008205.

[Tyrosine biosynthesis, chorismate => arogenate => tyrosine (module M00040, complete in this genome)]
Step 1: Chorismate <=> Prephenate. Reaction R01715 (HU739_001715, pheA), as in step 1 of module M00024.
Step 2: Prephenate <=> L-Arogenate. Oxaloacetate + L-Arogenate <=> L-Aspartate + Prephenate (R01731, EC 2.6.1.57). Catalysed by aromatic-amino-acid transaminase: HU739_008205.
Step 3: L-Arogenate <=> L-Tyrosine. L-Arogenate + NAD+ <=> L-Tyrosine + CO2 + NADH + H+ (R00732, EC 1.3.1.43). Catalysed by cyclohexadieny/prephenate dehydrogenase / 3-phosphoshikimate 1-carboxyvinyltransferase: HU739_020975.

[Cysteine biosynthesis, serine => cysteine (module M00021, complete in this genome)]
Step 1: L-Serine <=> O-Acetyl-L-serine. L-Serine + Acetyl-CoA <=> O-Acetyl-L-serine + CoA (R00586, EC 2.3.1.30). Catalysed by serine O-acetyltransferase: HU739_016735, cysE (HU739_023745).
Step 2: O-Acetyl-L-serine + Hydrogen sulfide <=> L-Cysteine. O-Acetyl-L-serine + Hydrogen sulfide <=> L-Cysteine + Acetate (R00897, EC 2.5.1.47). Catalysed by cysteine synthase: cysK (HU739_010525).

[C5 isoprenoid biosynthesis, non-mevalonate pathway (module M00096, partly present)]
Step 1: D-Glyceraldehyde 3-phosphate + Pyruvate <=> 1-Deoxy-D-xylulose 5-phosphate. Pyruvate + D-Glyceraldehyde 3-phosphate <=> 1-Deoxy-D-xylulose 5-phosphate + CO2 (R05636, EC 2.2.1.7). Catalysed by 1-deoxy-D-xylulose-5-phosphate synthase: dxs (HU739_025725).
Step 2: 1-Deoxy-D-xylulose 5-phosphate <=> 2-C-Methyl-D-erythritol 4-phosphate. 2-C-Methyl-D-erythritol 4-phosphate + NADP+ <=> 1-Deoxy-D-xylulose 5-phosphate + NADPH + H+ (R05688, EC 1.1.1.267). Catalysed by 1-deoxy-D-xylulose-5-phosphate reductoisomerase: ispC (HU739_011980).
Step 3: 2-C-Methyl-D-erythritol 4-phosphate <=> 4-(Cytidine 5'-diphospho)-2-C-methyl-D-erythritol. 2-C-Methyl-D-erythritol 4-phosphate + CTP <=> 4-(Cytidine 5'-diphospho)-2-C-methyl-D-erythritol + Diphosphate (R05633, EC 2.7.7.60). Catalysed by 2-C-methyl-D-erythritol 4-phosphate cytidylyltransferase: ispD (HU739_011900).
Step 4: 4-(Cytidine 5'-diphospho)-2-C-methyl-D-erythritol <=> 2-Phospho-4-(cytidine 5'-diphospho)-2-C-methyl-D-erythritol. 4-(Cytidine 5'-diphospho)-2-C-methyl-D-erythritol + ATP <=> 2-Phospho-4-(cytidine 5'-diphospho)-2-C-methyl-D-erythritol + ADP (R05634, EC 2.7.1.148). Catalysed by 4-diphosphocytidyl-2-C-methyl-D-erythritol kinase: ispE (HU739_024425).
Step 5: 2-Phospho-4-(cytidine 5'-diphospho)-2-C-methyl-D-erythritol <=> 2-C-Methyl-D-erythritol 2,4-cyclodiphosphate. 2-Phospho-4-(cytidine 5'-diphospho)-2-C-methyl-D-erythritol <=> 2-C-Methyl-D-erythritol 2,4-cyclodiphosphate + CMP (R05637, EC 4.6.1.12). Catalysed by 2-C-methyl-D-erythritol 2,4-cyclodiphosphate synthase: ispF (HU739_011880).
Step 6: 2-C-Methyl-D-erythritol 2,4-cyclodiphosphate <=> 1-Hydroxy-2-methyl-2-butenyl 4-diphosphate. 2-C-Methyl-D-erythritol 2,4-cyclodiphosphate + 2 Reduced ferredoxin <=> 1-Hydroxy-2-methyl-2-butenyl 4-diphosphate + H2O + 2 Oxidized ferredoxin (R08689, EC 1.17.7.1). Catalysed by (E)-4-hydroxy-3-methylbut-2-enyl-diphosphate synthase: ispG (HU739_023680). Alternatively: 1-Hydroxy-2-methyl-2-butenyl 4-diphosphate + H2O + Oxidized flavodoxin <=> 2-C-Methyl-D-erythritol 2,4-cyclodiphosphate + Reduced flavodoxin (R10859, EC 1.17.7.3). Catalysed by (E)-4-hydroxy-3-methylbut-2-enyl-diphosphate synthase: ispG.
Step 7: 1-Hydroxy-2-methyl-2-butenyl 4-diphosphate <=> Isopentenyl diphosphate. 1-Hydroxy-2-methyl-2-butenyl 4-diphosphate + 2 Reduced ferredoxin + 2 H+ <=> Isopentenyl diphosphate + 2 Oxidized ferredoxin + H2O (R05884, EC 1.17.7.4). Catalysed by 4-hydroxy-3-methylbut-2-en-1-yl diphosphate reductase: ispH (HU739_024965).
Step 8: Isopentenyl diphosphate <=> Dimethylallyl diphosphate. Reaction R01123.

[Lysine biosynthesis, DAP aminotransferase pathway, aspartate => lysine (module M00527, partly present)]
Step 1: L-Aspartate <=> 4-Phospho-L-aspartate. Reaction R00480 (HU739_022030), as in step 1 of module M00018.
Step 2: 4-Phospho-L-aspartate <=> L-Aspartate 4-semialdehyde. Reaction R02291 (asd), as in step 2 of module M00018.
Step 3: L-Aspartate 4-semialdehyde <=> (2S,4S)-4-Hydroxy-2,3,4,5-tetrahydrodipicolinate. L-Aspartate 4-semialdehyde + Pyruvate <=> (2S,4S)-4-Hydroxy-2,3,4,5-tetrahydrodipicolinate + H2O (R10147, EC 4.3.3.7). Catalysed by 4-hydroxy-tetrahydrodipicolinate synthase: HU739_005250, dapA (HU739_010740).
